28091.9 (emmamglass/ProbioticsAndWomensHealth): Amino sugar and nucleotide sugar metabolism
Organism: Neisseria weaveri
17 reactions and 17 genes.
The model file names no subsystems; reactions are grouped by the subsystem or pathway that their identifiers have in BiGG, VMH, KEGG or MetaCyc, so a group may be only a fragment of its pathway.
The model names genes by KEGG entries, such as kki:KKKWG1_1791. These are probably homologs, not this organism's own genes.

1. CDP-4-dehydro-3,6-dideoxy-D-glucose:NAD+ 3-oxydoreductase, EC 1.17.1.1
   CDP-4-dehydro-3,6-dideoxy-D-glucose + H2O + NAD ⇌ CDP-4-dehydro-6-deoxy-D-glucose + NADH + H+  (cytosol)
   Genes: kki:KKKWG1_1791 or xyk:GT347_11680 or nmv:NITMOv2_0588

2. CDP-4-dehydro-3,6-dideoxy-D-glucose:NADP+ 3-oxydoreductase, EC 1.17.1.1
   H2O + NADP + CDP-4-dehydro-3,6-dideoxy-D-glucose ⇌ NADPH + H+ + CDP-4-dehydro-6-deoxy-D-glucose  (cytosol)
   Genes: kki:KKKWG1_1791 or xyk:GT347_11680 or nmv:NITMOv2_0588

3. UDP-N-acetylmuramate:NADP+ oxidoreductase, EC 1.1.1.158, 1.3.1.98
   UDP-MurNAc + NADP ⇌ UDP-N-acetylglucosamine enolpyruvate + NADPH + H+  (cytosol)
   Genes: nwe:SAMEA3174300_1196

4. UDP-N-acetylmuramate:NADP+ oxidoreductase, EC 1.1.1.158, 1.3.1.98
   UDP-MurNAc + NAD ⇌ NADH + H+ + UDP-N-acetylglucosamine enolpyruvate  (cytosol)
   Genes: nwe:SAMEA3174300_1196

5. chitobiose N-acetylglucosaminohydrolase, EC 3.2.1.52
   Chitobiose + H2O ⇌ 2 N-Acetyl-beta-D-glucosamine  (cytosol)
   Genes: koa:H3L93_07785 or gdj:Gdia_1396 or nwe:SAMEA3174300_1158

6. Phosphoglucosamine Mutase, EC 5.4.2.10
   D-Glucosamine phosphate ⇌ D-Glucosamine1-phosphate  (cytosol)
   Genes: nwe:SAMEA3174300_0756

7. Glucosamine-1-Phosphate N-Acetyltransferase, EC 2.3.1.157
   D-Glucosamine1-phosphate + Acetyl-CoA → CoA + H+ + N-Acetyl-D-glucosamine1-phosphate  (cytosol)
   Genes: nwe:SAMEA3174300_1773

8. Udp-N-Acetylglucosamine Diphosphorylase, EC 2.7.7.23
   N-Acetyl-D-glucosamine1-phosphate + UTP ⇌ PPi + UDP-N-acetylglucosamine  (cytosol)
   Genes: nwe:SAMEA3174300_1773

9. UDP-N-acetyl-D-glucosamine:NAD+ 6-oxidoreductase, EC 1.1.1.136
   H2O + 2 NAD + UDP-N-acetylglucosamine ⇌ UDP-N-acetyl-D-glucosaminouronate + 2 NADH + 3 H+  (cytosol)
   Genes: nwe:SAMEA3174300_0092

10. UDP-N-acetyl-D-glucosamine 2-epimerase, EC 3.2.1.183, 5.1.3.14
   UDP-N-acetylglucosamine + H2O ⇌ N-Acetyl-D-mannosamine + UDP  (cytosol)
   Genes: fer:FNB15_03035

11. ATP:N-acyl-D-mannosamine 6-phosphotransferase, EC 2.7.1.60
   ATP + N-Acetyl-D-mannosamine ⇌ N-Acetylmannosamine 6-phosphate + ADP + H+  (cytosol)
   Genes: fer:FNB15_03035

12. Phosphoenolpyruvate:N-Acetyl-D-Mannosamine-6-Phosphate C-(1-Carboxyvinyl)Transferase (Phosphate-Hydrolysing, 2-Carboxy-2-Oxoethyl-Forming), EC 2.5.1.56, 2.5.1.57
   H2O + Phosphoenolpyruvate + N-Acetylmannosamine 6-phosphate → N-Acetylneuraminate 9-phosphate + Phosphate  (cytosol)
   Genes: nwe:SAMEA3174300_1366

13. phosphoenolpyruvate:N-acetyl-D-mannosamine C-(1-carboxyvinyl)transferase (phosphate-hydrolysing, 2-carboxy-2-oxoethyl-forming), EC 2.5.1.56
   H2O + Phosphoenolpyruvate + N-Acetyl-D-mannosamine → 5-acetamido-3,5-dideoxy-D-glycero-beta-D-galacto-non-2-ulopyranosonate + Phosphate  (cytosol)
   Genes: nwe:SAMEA3174300_1366

14. CTP:N-acetylneuraminate cytidylyltransferase, EC 2.7.7.43
   5-acetamido-3,5-dideoxy-D-glycero-beta-D-galacto-non-2-ulopyranosonate + CTP → CMP-N-acetylneuraminate + PPi + H+  (cytosol)
   Genes: nme:NMB0069

15. Udp-N-Acetylglucosamine Hydro-Lyase (Inverting; Udp-2-Acetamido-2,6-Dideoxy-Beta-L-Arabino-Hexos-4-Ulose-Forming), EC 4.2.1.115
   UDP-N-acetylglucosamine → UDP-2-acetamido-2,6-dideoxy-beta-L-arabino-4-hexulose + H2O  (cytosol)
   Genes: halp:DOS48_05285

16. Phosphoenolpyruvate:Udp-N-Acetyl-D-Glucosamine 1-Carboxyvinyl-Transferase, EC 2.5.1.7
   UDP-N-acetylglucosamine + Phosphoenolpyruvate → UDP-N-acetylglucosamine enolpyruvate + Phosphate  (cytosol)
   Genes: mpli:E1742_16830 or mgg:MPLG2_1034 or nzo:SAMEA4504057_0288

17. Ctp:N-Glycoloylneuraminate Cytidylyltransferase, EC 2.7.7.43
   NeuNGc + CTP → CMP-NeuNGc + PPi + H+  (cytosol)
   Genes: nme:NMB0069